A KEGG organism pathway
Organism: Psychrobacillus sp. INOP01 (Prokaryotes > Bacteria > Bacilli > Psychrobacillus)
Derived from the reference map by orthology, which does not show that the pathway is active here.

[Reaction sequence 1 (genes listed for only part of it)]
1. D-Glucose 1-phosphate => dTDP-glucose. dTTP + D-Glucose 1-phosphate <=> Diphosphate + dTDP-glucose (R02328, EC 2.7.7.24). Catalysed by glucose-1-phosphate thymidylyltransferase: rfbA (KD050_04600).
2. dTDP-glucose => dTDP-4-oxo-6-deoxy-D-glucose. dTDP-glucose <=> dTDP-4-oxo-6-deoxy-D-glucose + H2O (R06513, EC 4.2.1.46). Catalysed by dTDP-glucose 4,6-dehydratase: rfbB (KD050_04595).
3. dTDP-4-oxo-6-deoxy-D-glucose => dTDP-4-dehydro-beta-L-rhamnose. Reaction R06514. No gene is listed for this step.
4. dTDP-4-dehydro-beta-L-rhamnose => dTDP-L-rhamnose. Reaction R02777. No gene is listed for this step.

[Further reactions]
- D-Glucose 1-phosphate <=> D-Glucose 6-phosphate (R08639, EC 5.4.2.2). Catalysed by phosphoglucomutase: KD050_05725.
- 1D-myo-Inositol 3-phosphate => myo-Inositol. 1D-myo-Inositol 3-phosphate + H2O <=> myo-Inositol + Orthophosphate (R01187, EC 3.1.3.25). Catalysed by myo-inositol-1(or 4)-monophosphatase: KD050_16915.
- D-Glucose => D-Glucose 6-phosphate. ATP + D-Glucose <=> ADP + D-Glucose 6-phosphate (R00299, EC 2.7.1.2). Catalysed by glucokinase: KD050_01365, KD050_12175.

Name of this pathway: Streptomycin biosynthesis - Psychrobacillus sp. INOP01
KEGG pathway psyb00521
Class: Metabolism > Biosynthesis of other secondary metabolites
